Path2Models BMID000000142823: D-Glutamine and D-glutamate metabolism
Organism: Pyrococcus sp. ST04
3 reactions and 6 genes.
The model assigns no subsystems; reactions are grouped by the KEGG pathway of their KEGG reaction, so a group may be only a fragment of its pathway. Arrows are two-way because the pipeline did not curate directions.

1. L-Glutamine amidohydrolase, EC 1.4.1.13, 1.4.7.1, 3.5.1.2, 3.5.1.38, 4.3.3.6, 6.3.5.4, 6.3.5.5
   H2O + L-glutamine zwitterion <=> NH4(+) + L-glutamate  (intracellular)
   Genes: glnA [Py04_0623]
   KEGG R00256

2. L-glutamate:NAD+ oxidoreductase (deaminating), EC 1.4.1.2, 1.4.1.3, 1.4.1.4
   H2O + NAD(+) + L-glutamate <=> H(+) + NADH(2-) + NH4(+) + 2-oxoglutarate  (intracellular)
   Genes: gdhA [Py04_1480] or gltA [Py04_0009] or PY04_RS03675 [Py04_0704] or gltA [Py04_0990] or gltA [Py04_1134] or PY04_RS08445 [Py04_1613] or PY04_RS09055 [Py04_1734]
   KEGG R00243

3. L-Glutamate:NADP+ oxidoreductase (deaminating), EC 1.4.1.13, 1.4.1.2, 1.4.1.3, 1.4.1.4
   H2O + NADP(+) + L-glutamate <=> H(+) + NH4(+) + 2-oxoglutarate + NADPH  (intracellular)
   Genes: gdhA [Py04_1480] or gltA [Py04_0009] or PY04_RS03675 [Py04_0704] or gltA [Py04_0990] or gltA [Py04_1134] or PY04_RS08445 [Py04_1613] or PY04_RS09055 [Py04_1734]
   KEGG R00248